AGORA2 Gottschalkia purinilyticum DSM 1384: Peptide metabolism
Organism: Gottschalkia purinilyticum DSM 1384
18 reactions and 3 genes.
Reactions are grouped by the subsystem they have in other AGORA2 strains.

1. Hydrolysis of L-alanyl-L-aspartate (ALAASP1c), EC 3.4.11.23
   L-alanyl-L-aspartate + Water <-> L-alanine + L-aspartate  (cytoplasm)
   Genes: CLPU_RS10865 or CLPU_RS01725 or CLPU_RS08935

2. Hydrolysis of L-alanyl-L-glutamine (ALAGLN1c), EC 3.4.11.23
   L-alanyl-L-glutamine + Water <-> L-alanine + L-glutamine  (cytoplasm)
   Genes: CLPU_RS10865 or CLPU_RS01725 or CLPU_RS08935

3. Hydrolysis of L-alanyl-L-glutamate (ALAGLU1c), EC 3.4.11.23
   L-alanyl-L-glutamate + Water <-> L-alanine + L-glutamate  (cytoplasm)
   Genes: CLPU_RS10865 or CLPU_RS01725 or CLPU_RS08935

4. Hydrolysis of L-alanylglycine (ALAGLY1c), EC 3.4.11.23
   L-alanylglycine + Water <-> L-alanine + Glycine  (cytoplasm)
   Genes: CLPU_RS10865 or CLPU_RS01725 or CLPU_RS08935

5. Hydrolysis of L-alanyl-L-histidine (ALAHIS1c), EC 3.4.11.23
   L-alanyl-L-histidine + Water <-> L-alanine + L-histidine  (cytoplasm)
   Genes: CLPU_RS10865 or CLPU_RS01725 or CLPU_RS08935

6. Hydrolysis of L-alanyl-L-leucine (ALALEU1c), EC 3.4.11.23
   L-alanyl-L-leucine + Water <-> L-alanine + L-leucine  (cytoplasm)
   Genes: CLPU_RS10865 or CLPU_RS01725 or CLPU_RS08935

7. Hydrolysis of L-alanyl-L-threonine (ALATHR1c), EC 3.4.11.23
   L-alanyl-L-threonine + Water <-> L-alanine + L-threonine  (cytoplasm)
   Genes: CLPU_RS10865 or CLPU_RS01725 or CLPU_RS08935

8. Hydrolysis of L-methionyl-L-alanine (METALA1c), EC 3.4.11.23
   Water + L-methionyl-L-alanine <-> L-alanine + L-methionine  (cytoplasm)
   Genes: CLPU_RS10865 or CLPU_RS01725 or CLPU_RS08935

9. Hydrolysis of Glycyl-L-methionine (GLYMET1c), EC 3.4.11.23
   Glycyl-L-methionine + Water <-> Glycine + L-methionine  (cytoplasm)
   Genes: CLPU_RS10865 or CLPU_RS01725 or CLPU_RS08935

10. Hydrolysis of Glycyl-L-asparagine (GLYASN1c), EC 3.4.11.23
   Glycyl-L-asparagine + Water <-> L-asparagine + Glycine  (cytoplasm)
   Genes: CLPU_RS10865 or CLPU_RS01725 or CLPU_RS08935

11. Hydrolysis of Glycyl-L-aspartate (GLYASP1c), EC 3.4.11.23
   Glycyl-L-aspartate + Water <-> L-aspartate + Glycine  (cytoplasm)
   Genes: CLPU_RS10865 or CLPU_RS01725 or CLPU_RS08935

12. Hydrolysis of Glycyl-L-glutamine (GLYGLN1c), EC 3.4.11.23
   Glycyl-L-glutamine + Water <-> L-glutamine + Glycine  (cytoplasm)
   Genes: CLPU_RS10865 or CLPU_RS01725 or CLPU_RS08935

13. Hydrolysis of Glycyl-L-glutamate (GLYGLU1c), EC 3.4.11.23
   Glycyl-L-glutamate + Water <-> L-glutamate + Glycine  (cytoplasm)
   Genes: CLPU_RS10865 or CLPU_RS01725 or CLPU_RS08935

14. Hydrolysis of Glycylleucine (GLYLEUHYDROc), EC 3.4.11.2
   Glycylleucine + Water <-> Glycine + L-leucine  (cytoplasm)
   Genes: CLPU_RS10865 or CLPU_RS01725 or CLPU_RS08935

15. Hydrolysis of Glycylphenylalanine (GLYPHEHYc), EC 3.4.11.2
   Glycylphenylalanine + Water <-> Glycine + L-phenylalanine  (cytoplasm)
   Genes: CLPU_RS10865 or CLPU_RS01725 or CLPU_RS08935

16. Hydrolysis of Prolylglycine (GLYPROPRO1c), EC 3.4.13.18
   Glycylproline + Water <-> Glycine + L-proline  (cytoplasm)
   Genes: CLPU_RS10865 or CLPU_RS01725 or CLPU_RS08935

17. Hydrolysis of Glycyl-L-tyrosine (GLYTYR1c), EC 3.4.11.23
   Glycyl-L-tyrosine + Water <-> Glycine + L-tyrosine  (cytoplasm)
   Genes: CLPU_RS10865 or CLPU_RS01725 or CLPU_RS08935

18. Gly-Cys aminopeptidase (AMPTASEGC)
   Gly-Cys + Water -> L-cysteine + Glycine  (cytoplasm)
   Genes: CLPU_RS10865 or CLPU_RS01725 or CLPU_RS08935